One subsystem of Lactobacillus mucosae DSM 13345 (Tjmoutinho/Lactobacillus), a genome-scale metabolic model of Limosilactobacillus mucosae DSM 13345: 4 reactions and 4 genes.
The model file names no subsystems; reactions are grouped by the subsystem or pathway that their identifiers have in BiGG, VMH, KEGG or MetaCyc, so a group may be only a fragment of its pathway.

1. (S)-malate:NAD+ oxidoreductase, EC 1.1.1.299, 1.1.1.37
   NAD + L-Malate ⇌ NADH + Oxaloacetate + H+  (cytosol)
   Genes: 1423771_._3_._peg_._1365 or 1423771_._3_._peg_._1365

2. (S)-malate hydro-lyase (fumarate-forming), EC 4.2.1.2
   L-Malate ⇌ H2O + Fumarate  (cytosol)
   Genes: 1423771_._3_._peg_._929

3. Isocitrate:NADP+ oxidoreductase (decarboxylating), EC 1.1.1.42
   NADP + Isocitrate ⇌ NADPH + H+ + Oxalosuccinate  (cytosol)
   Genes: 1423771_._3_._peg_._2035 or 1423771_._3_._peg_._2036

4. oxalosuccinate carboxy-lyase (2-oxoglutarate-forming), EC 1.1.1.42, 4.1.1.-
   H+ + Oxalosuccinate → CO2 + 2-Oxoglutarate  (cytosol)
   Genes: 1423771_._3_._peg_._2035 or 1423771_._3_._peg_._2036

Subsystem: Citrate cycle (TCA cycle)